Alternate Carbon Metabolism in an organism or community that the file does not name
Subsystem of E3R11 (sirno/niche_expansion_data), a genome-scale metabolic model of an organism or community that the file does not name. It holds 91 reactions and 71 genes.
The model file names no subsystems; reactions are grouped by the subsystem or pathway that their identifiers have in BiGG, VMH, KEGG or MetaCyc, so a group may be only a fragment of its pathway.

- D-Ribulose 5-phosphate <-> D-Arabinose 5-phosphate in the cytosol. Arabinose-5-phosphate isomerase (EC 5.3.1.13), encoded by SEED_fig_6666666_304704_peg_1352.
- 1,4-alpha-D-glucan -> Maltohexaose in the cytosol. Alpha-amylase, encoded by SEED_fig_6666666_304704_peg_400.
- Maltose + Maltohexaose -> D-Glucose + Maltoheptaose in the cytosol. Amylomaltase (maltohexaose) (EC 2.4.1.25), encoded by SEED_fig_6666666_304704_peg_568.
- D-Glucose <-> D-Fructose in the cytosol. Xylose isomerase (EC 5.3.1.5), no gene assigned.
- Maltoheptaose + Phosphate <-> D-Glucose 1-phosphate + Maltohexaose in the cytosol. Maltodextrin phosphorylase (maltoheptaose) (EC 2.4.1.1), encoded by SEED_fig_6666666_304704_peg_567.
- Maltopentaose + Phosphate <-> D-Glucose 1-phosphate + Maltotetraose in the cytosol. Maltodextrin phosphorylase (maltopentaose) (EC 2.4.1.1), encoded by SEED_fig_6666666_304704_peg_567.
- Maltohexaose + Phosphate <-> D-Glucose 1-phosphate + Maltopentaose in the cytosol. Maltodextrin phosphorylase (maltohexaose) (EC 2.4.1.1), encoded by SEED_fig_6666666_304704_peg_567.
- D-Glucose 1-phosphate <-> D-Glucose 6-phosphate in the cytosol. Phosphoglucomutase (EC 5.4.2.5), encoded by SEED_fig_6666666_304704_peg_1976 or SEED_fig_6666666_304704_peg_3392 or SEED_fig_6666666_304704_peg_899 or SEED_fig_6666666_304704_peg_957.
- Alpha-D-Galactose 1-phosphate + UDPglucose <-> D-Glucose 1-phosphate + UDPgalactose in the cytosol. UDPglucose--hexose-1-phosphate uridylyltransferase (EC 2.7.7.12), no gene assigned.
- UDPglucose <-> UDPgalactose in the cytosol. UDPglucose 4-epimerase (EC 5.1.3.2), encoded by SEED_fig_6666666_304704_peg_1939 or SEED_fig_6666666_304704_peg_1981 or SEED_fig_6666666_304704_peg_2145.
- Maltose + Maltopentaose -> D-Glucose + Maltohexaose in the cytosol. Amylomaltase (maltopentaose) (EC 2.4.1.25), encoded by SEED_fig_6666666_304704_peg_568.
- Maltose + Maltotetraose -> D-Glucose + Maltopentaose in the cytosol. Amylomaltase (maltotetraose) (EC 2.4.1.25), encoded by SEED_fig_6666666_304704_peg_568.
- H2O + Maltotetraose -> D-Glucose + Maltotriose in the cytosol. Maltodextrin glucosidase (maltotetraose), no gene assigned.
- Maltose + Maltotriose -> D-Glucose + Maltotetraose in the cytosol. Amylomaltase (maltotriose) (EC 2.4.1.25), encoded by SEED_fig_6666666_304704_peg_568.
- H2O + Maltotriose -> D-Glucose + Maltose in the cytosol. Maltodextrin glucosidase (maltotriose) (EC 3.2.1.20), no gene assigned.
- Trehalose <-> Maltose in the cytosol. Maltose trehalose isomerase (EC 5.4.99.16), no gene assigned.
- Arbutin 6-phosphate + H2O -> D-Glucose 6-phosphate + Hydroquinone in the cytosol. Arbutin 6-phosphate glucohydrolase (EC 3.2.1.86), encoded by SEED_fig_6666666_304704_peg_985.
- N-acetylmuramate 6-phosphate + H2O -> N-Acetyl-D-glucosamine 6-phosphate + D-Lactate in the cytosol. N-acetylmuramate 6-phosphate hydrolase (EC 4.2.1.126), encoded by SEED_fig_6666666_304704_peg_4496.
- N-Acetyl-D-glucosamine 6-phosphate + H2O -> Acetate + D-Glucosamine 6-phosphate in the cytosol. N-acetylglucosamine-6-phosphate deacetylase (EC 3.5.1.25), encoded by SEED_fig_6666666_304704_peg_908.
- D-Glucosamine 6-phosphate + H2O -> D-Fructose 6-phosphate + Ammonium in the cytosol. Glucosamine-6-phosphate deaminase (EC 3.5.99.6), encoded by SEED_fig_6666666_304704_peg_403.
- D-Fructose 6-phosphate + H2O -> D-Fructose + Phosphate in the cytosol. D-fructose 6-phosphate phosphatase, encoded by SEED_fig_6666666_304704_peg_580.
- D-Mannitol 1-phosphate + Nicotinamide adenine dinucleotide <-> D-Fructose 6-phosphate + H+ + Nicotinamide adenine dinucleotide - reduced in the cytosol. Mannitol-1-phosphate 5-dehydrogenase (EC 1.1.1.17), no gene assigned.
- D-Mannose 6-phosphate <-> D-Fructose 6-phosphate in the cytosol. Mannose-6-phosphate isomerase (EC 5.3.1.8), encoded by SEED_fig_6666666_304704_peg_1958 or SEED_fig_6666666_304704_peg_3553.
- Nicotinamide adenine dinucleotide + D-Sorbitol 6-phosphate <-> D-Fructose 6-phosphate + H+ + Nicotinamide adenine dinucleotide - reduced in the cytosol. Sorbitol-6-phosphate dehydrogenase (EC 1.1.1.140), no gene assigned.
- N-Acetyl-D-mannosamine 6-phosphate <-> N-Acetyl-D-glucosamine 6-phosphate in the cytosol. N-acetylmannosamine 6-phosphate epimerase (EC 5.1.3.9), no gene assigned.
- N-Acetylneuraminate -> N-Acetyl-D-mannosamine + Pyruvate in the cytosol. N-Acetylneuraminate lyase (EC 4.1.3.3), no gene assigned.
- N-Acetyl-D-mannosamine + ATP -> N-Acetyl-D-mannosamine 6-phosphate + ADP + H+ in the cytosol. N-acetyl-D-mannosamine kinase (EC 2.7.1.60), no gene assigned.
- Methylisocitrate <-> Pyruvate + Succinate in the cytosol. Methylisocitrate lyase (EC 4.1.3.30), encoded by SEED_fig_6666666_304704_peg_1631.
- Succinyl-CoA + 3-Methylbutanoic acid <-> Succinate + Isovaleryl-CoA in the cytosol. 3-oxoacid CoA-transferase (Succinyl-CoA: 3-methylbutanoate), no gene assigned.
- 4-Methyl-2-oxopentanoate + Coenzyme A + Ferredoxin (oxidized form 4:2) <-> CO2 + H+ + Isovaleryl-CoA + Ferredoxin (reduced form 4:2) in the cytosol. 4-methyl-2-oxopentaoate dehydrogenase (ferredoxin), no gene assigned.
- 3-Methyl-2-oxobutanoate + Coenzyme A + Ferredoxin (oxidized form 4:2) <-> CO2 + H+ + Isobutyryl-CoA + Ferredoxin (reduced form 4:2) in the cytosol. 3-methyl-2-oxobutanoate dehydrogenase (ferredoxin), no gene assigned.
- Methanol + Nicotinamide adenine dinucleotide <-> Formaldehyde + H+ + Nicotinamide adenine dinucleotide - reduced in the cytosol. Alcohol dehydrogenase (methanol) (EC 1.1.1.244), encoded by SEED_fig_6666666_304704_peg_3750.
- D-Glyceraldehyde + H+ + Nicotinamide adenine dinucleotide - reduced <-> Glycerol + Nicotinamide adenine dinucleotide in the cytosol. Alcohol dehydrogenase (glycerol) (EC 1.1.1.72), encoded by SEED_fig_6666666_304704_peg_2114 or SEED_fig_6666666_304704_peg_2479.
- ATP + Glycerol -> ADP + Glycerol 3-phosphate + H+ in the cytosol. Glycerol kinase (EC 2.7.1.30), encoded by SEED_fig_6666666_304704_peg_2172.
- Glycerol 3-phosphate + Nicotinamide adenine dinucleotide phosphate <-> Dihydroxyacetone phosphate + H+ + Nicotinamide adenine dinucleotide phosphate - reduced in the cytosol. Glycerol-3-phosphate dehydrogenase (NADP) (EC 1.1.1.94), encoded by SEED_fig_6666666_304704_peg_2036.
- Dihydroxyacetone phosphate + H2O -> Dihydroxyacetone + Phosphate in the cytosol. Alkaline phosphatase (EC 3.1.3.2), encoded by SEED_fig_6666666_304704_peg_3631.
- Dihydroxyacetone + Phosphoenolpyruvate -> Dihydroxyacetone phosphate + Pyruvate in the cytosol. Dihydroxyacetone phosphotransferase (EC 2.7.1.121), encoded by (SEED_fig_6666666_304704_peg_271 and SEED_fig_6666666_304704_peg_272) or (SEED_fig_6666666_304704_peg_1343 and SEED_fig_6666666_304704_peg_271 and SEED_fig_6666666_304704_peg_272).
- D-Tagatose 1,6-biphosphate <-> Dihydroxyacetone phosphate + Glyceraldehyde 3-phosphate in the cytosol. Tagatose-bisphosphate aldolase (EC 4.1.2.40), no gene assigned.
- Glycerol 3-phosphate + H2O -> Glycerol + Phosphate in the cytosol. Glycerol-3-phosphatase (EC 3.1.3.21), encoded by SEED_fig_6666666_304704_peg_580.
- H2O + Nicotinamide adenine dinucleotide phosphate + Propanal -> 2 H+ + Nicotinamide adenine dinucleotide phosphate - reduced + Propionate (n-C3:0) in the cytosol. Aldehyde dehydrogenase (propanal, NADP), encoded by SEED_fig_6666666_304704_peg_2469.
- ATP + Coenzyme A + Propionate (n-C3:0) -> ADP + Phosphate + Propanoyl-CoA in the cytosol. Acetate-CoA ligase (ADP-forming) (EC 6.2.1.13), encoded by SEED_fig_6666666_304704_peg_1239.
- H2O + Oxaloacetate + Propanoyl-CoA -> 2-Methylcitrate + Coenzyme A + H+ in the cytosol. 2-methylcitrate synthase (EC 2.3.3.5), encoded by SEED_fig_6666666_304704_peg_1632.
- 2-Methylcitrate -> Cis-2-Methylaconitate + H2O in the cytosol. 2-methylcitrate dehydratase (EC 4.2.1.79), no gene assigned.
- Cis-2-Methylaconitate + H2O <-> Methylisocitrate in the cytosol. 2-methylisocitrate dehydratase (EC 4.2.1.99), encoded by SEED_fig_6666666_304704_peg_1633 or SEED_fig_6666666_304704_peg_4204.
- Phosphate + Propanoyl-CoA -> Coenzyme A + Propanoyl phosphate in the cytosol. Phosphate acetyltransferase (EC 2.3.1.8), encoded by SEED_fig_6666666_304704_peg_3336.
- ADP + Propanoyl phosphate <-> ATP + Propionate (n-C3:0) in the cytosol. Propionate kinase (EC 2.7.2.15), no gene assigned.
- Butanal + H2O + Nicotinamide adenine dinucleotide -> Butyrate (n-C4:0) + 2 H+ + Nicotinamide adenine dinucleotide - reduced in the cytosol. Aldehyde dehydrogenase (butanal, NAD), encoded by SEED_fig_6666666_304704_peg_3311.
- D Arabinose <-> D-Ribulose in the cytosol. L-fucose isomerase (EC 5.3.1.3), encoded by SEED_fig_6666666_304704_peg_1392.
- L-Arginine + H2O -> L-Citrulline + Ammonium in the cytosol. Arginine deiminase (EC 3.5.3.6), encoded by SEED_fig_6666666_304704_peg_1362.
- H2O + 6pgg c -> D-Glucose 6-phosphate + D-Glucose in the cytosol. 6-phospho-beta-glucosidase, encoded by SEED_fig_6666666_304704_peg_985.
- H2O + Cyclic diguanosine monophosphate -> H+ + 5-Phosphoguanylyl(3->5)guanosine in the cytosol. 3,5-cyclic-nucleotide phosphodiesterase, encoded by SEED_fig_6666666_304704_peg_1870 or SEED_fig_6666666_304704_peg_2233 or SEED_fig_6666666_304704_peg_2525 or SEED_fig_6666666_304704_peg_2840 or SEED_fig_6666666_304704_peg_3259 or SEED_fig_6666666_304704_peg_4240 or SEED_fig_6666666_304704_peg_451 or SEED_fig_6666666_304704_peg_464.
- Diacetylchitobiose-6-phosphate + H2O -> N-Acetyl-D-glucosamine + N-Acetyl-D-glucosamine 6-phosphate in the cytosol. Diacetylchitobiose-6-phosphate hydrolase, no gene assigned.
- D-tartrate -> H2O + Oxaloacetate in the cytosol. D(-)-tartrate dehydratase (EC 4.2.1.81), encoded by SEED_fig_6666666_304704_peg_31.
- Butanoyl-CoA + Flavin adenine dinucleotide oxidized + H2O + Nicotinamide adenine dinucleotide -> Acetoacetyl-CoA + Flavin adenine dinucleotide reduced + H+ + Nicotinamide adenine dinucleotide - reduced in the cytosol. Fatty acid oxidation (Butanoyl-CoA ), encoded by SEED_fig_6666666_304704_peg_1129 and SEED_fig_6666666_304704_peg_3157.
- H2O + Sucrose 6-phosphate -> D-Fructose + D-Glucose 6-phosphate in the cytosol. Beta-fructofuranosidase (EC 3.2.1.26), no gene assigned.
- ATP + D-Fructose 1-phosphate -> ADP + D-Fructose 1,6-bisphosphate + H+ in the cytosol. Fructose-1-phosphate kinase (EC 2.7.1.56), encoded by SEED_fig_6666666_304704_peg_3543.
- Glycerol 2-phosphate + H2O -> Glycerol + Phosphate in the cytosol. Glycerol-2-phosphate phosphatase (EC 3.1.3.19), encoded by SEED_fig_6666666_304704_peg_93.
- Glycerol 2-phosphate + H2O -> Glycerol + Phosphate in the periplasm. Glycerol 2-phosphate phosphatase (periplasmic) (EC 3.1.3.19), encoded by SEED_fig_6666666_304704_peg_3769.
- H2O + Melibiose -> D-Galactose + D-Glucose in the cytosol. A-galactosidase (melibiose) (EC 3.2.1.22), encoded by SEED_fig_6666666_304704_peg_3578.
- ATP + D-Galactose <-> ADP + Alpha-D-Galactose 1-phosphate + H+ in the cytosol. Galactokinase (EC 2.7.1.6), no gene assigned.
- Galactitol 1-phosphate + Nicotinamide adenine dinucleotide <-> H+ + Nicotinamide adenine dinucleotide - reduced + D-Tagatose 6-phosphate in the cytosol. Galactitol-1-phosphate dehydrogenase (EC 1.1.1.251, 1.1.1.), encoded by SEED_fig_6666666_304704_peg_3634.
- ATP + D-Tagatose 6-phosphate -> ADP + H+ + D-Tagatose 1,6-biphosphate in the cytosol. Phosphofructokinase (EC 2.7.1.56), encoded by SEED_fig_6666666_304704_peg_2067 or SEED_fig_6666666_304704_peg_3543.
- H+ + Hydroxypyruvate + Nicotinamide adenine dinucleotide - reduced -> (R)-Glycerate + Nicotinamide adenine dinucleotide in the cytosol. Hydroxypyruvate reductase (NADH) (EC 1.1.1.81), encoded by SEED_fig_6666666_304704_peg_1222 or SEED_fig_6666666_304704_peg_1382.
- H+ + Hydroxypyruvate + Nicotinamide adenine dinucleotide phosphate - reduced -> (R)-Glycerate + Nicotinamide adenine dinucleotide phosphate in the cytosol. Hydroxypyruvate reductase (NADPH) (EC 1.1.1.81), encoded by SEED_fig_6666666_304704_peg_1222.
- H2O + Lactose -> D-Galactose + D-Glucose in the cytosol. B-galactosidase (EC 3.2.1.23), encoded by SEED_fig_6666666_304704_peg_3881.
- H2O + L-Lactaldehyde + Nicotinamide adenine dinucleotide -> 2 H+ + L-Lactate + Nicotinamide adenine dinucleotide - reduced in the cytosol. Lactaldehyde dehydrogenase (EC 1.2.1.22), encoded by SEED_fig_6666666_304704_peg_2469 or SEED_fig_6666666_304704_peg_3311 or SEED_fig_6666666_304704_peg_3668.
- H+ + L-Lactaldehyde + Nicotinamide adenine dinucleotide - reduced <-> (S)-Propane-1,2-diol + Nicotinamide adenine dinucleotide in the cytosol. Lacaldehyde reductase (S-propane-1,2-diol forming) (EC 1.1.1.77), no gene assigned.
- H2O + 2(alpha-D-Mannosyl-6-phosphate)-D-glycerate -> (R)-Glycerate + D-Mannose 6-phosphate in the cytosol. 2-O-alpha-mannosyl-6-phosphate-D-glycerate hydrolase (EC 3.2.1.170), no gene assigned.
- H2O + D-Mannose 6-phosphate -> D-Mannose + Phosphate in the cytosol. Mannose 6-phosphate phosphatase, encoded by SEED_fig_6666666_304704_peg_580.
- ATP + D-Mannose -> ADP + H+ + D-Mannose 6-phosphate in the cytosol. Hexokinase (D-mannose:ATP) (EC 2.7.1.7), no gene assigned.
- D-Mannose 1-phosphate <-> D-Mannose 6-phosphate in the cytosol. Phosphomannomutase (EC 5.4.2.8), encoded by SEED_fig_6666666_304704_peg_1976 or SEED_fig_6666666_304704_peg_2580.
- H+ + (S)-Methylmalonyl-CoA -> CO2 + Propanoyl-CoA in the cytosol. Methylmalonyl-CoA decarboxylase (EC 4.1.1.9), no gene assigned.
- 2-Oxobutanoate + Coenzyme A -> Formate + Propanoyl-CoA in the cytosol. 2-Oxobutanoate formate lyase (EC 2.3.1.54), encoded by SEED_fig_6666666_304704_peg_2963 or SEED_fig_6666666_304704_peg_2966 or SEED_fig_6666666_304704_peg_3066 or (SEED_fig_6666666_304704_peg_2963 and SEED_fig_6666666_304704_peg_2966) or (SEED_fig_6666666_304704_peg_2966 and SEED_fig_6666666_304704_peg_3066) or (SEED_fig_6666666_304704_peg_2963 and SEED_fig_6666666_304704_peg_2966 and SEED_fig_6666666_304704_peg_3066).
- 2-Phosphoglycolate + H2O -> Glycolate + Phosphate in the cytosol. Phosphoglycolate phosphatase (EC 3.1.3.18), encoded by SEED_fig_6666666_304704_peg_1035 or SEED_fig_6666666_304704_peg_2059 or SEED_fig_6666666_304704_peg_3392.
- Glycolate + Menaquinone 8 -> Glyoxylate + Menaquinol 8 in the cytosol. Glycolate oxidase, encoded by SEED_fig_6666666_304704_peg_3275.
- Alpha-D-Ribose 1-phosphate <-> Alpha-D-Ribose 5-phosphate in the cytosol. Phosphopentomutase (EC 5.4.2, 5.4.2.2, 5.4.2.7), encoded by SEED_fig_6666666_304704_peg_2580.
- 2-Deoxy-D-ribose 1-phosphate <-> 2-Deoxy-D-ribose 5-phosphate in the cytosol. Phosphopentomutase 2 (deoxyribose) (EC 5.4.2.7), no gene assigned.
- 2-Deoxy-D-ribose 5-phosphate -> Acetaldehyde + Glyceraldehyde 3-phosphate in the cytosol. Deoxyribose-phosphate aldolase (EC 4.1.2.4), encoded by SEED_fig_6666666_304704_peg_3075.
- Acetaldehyde + H2O + Nicotinamide adenine dinucleotide -> Acetate + 2 H+ + Nicotinamide adenine dinucleotide - reduced in the cytosol. Aldehyde dehydrogenase (acetaldehyde, NAD) (EC 1.2.1.5), encoded by SEED_fig_6666666_304704_peg_2469 or SEED_fig_6666666_304704_peg_3311 or SEED_fig_6666666_304704_peg_762.
- Acetaldehyde + H2O + Nicotinamide adenine dinucleotide phosphate -> Acetate + 2 H+ + Nicotinamide adenine dinucleotide phosphate - reduced in the cytosol. Aldehyde dehydrogenase (acetaldehyde, NADP) (EC 1.2.1.5), encoded by SEED_fig_6666666_304704_peg_2469.
- H2O + Alpha-D-Ribose 5-phosphate -> Phosphate + D-Ribose in the periplasm. Ribose 5-phosphate phosphatase, encoded by SEED_fig_6666666_304704_peg_3769.
- 2-Oxoglutarate + O2 + Taurine -> Aminoacetaldehyde + CO2 + H+ + Sulfite + Succinate in the cytosol. Taurine dioxygenase (EC 1.14.11.17), encoded by SEED_fig_6666666_304704_peg_46.
- H2O + Alpha,alpha'-Trehalose 6-phosphate -> D-Glucose 6-phosphate + D-Glucose in the cytosol. Trehalose-6-phosphate hydrolase (EC 3.2.1.93), encoded by SEED_fig_6666666_304704_peg_245.
- H2O + UDP-N-acetyl-D-galactosamine -> N-Acetyl-D-galactosamine 1-phosphate + 2 H+ + UMP in the periplasm. UDP-N-acetyl-D-galactosamine pyrophosphohydrolase (periplasm) (EC 3.6.1.45), encoded by SEED_fig_6666666_304704_peg_3484.
- H2O + UDP-N-acetyl-D-glucosamine -> N-Acetyl-D-glucosamine 1-phosphate + 2 H+ + UMP in the periplasm. UDP-N-acetyl-D-glucosamine pyrophosphohydrolase (periplasm) (EC 3.6.1.45), encoded by SEED_fig_6666666_304704_peg_3484.
- H2O + UDPgalactose -> Alpha-D-Galactose 1-phosphate + 2 H+ + UMP in the periplasm. UDPgalactose pyrophosphohydrolase (EC 3.6.1.45), encoded by SEED_fig_6666666_304704_peg_3484.
- H2O + UDPglucose -> D-Glucose 1-phosphate + 2 H+ + UMP in the periplasm. UDPglucose pyrophosphohydrolase (EC 3.6.1.9), encoded by SEED_fig_6666666_304704_peg_3484.
- H2O + UDP-D-glucuronate -> D-Glucuronate 1-phosphate + 2 H+ + UMP in the periplasm. UDP-D-glucuronate pyrophosphohydrolase (periplasm), encoded by SEED_fig_6666666_304704_peg_3484.
- ATP + L-Xylulose -> ADP + H+ + L-Xylulose 5-phosphate in the cytosol. L-xylulokinase (EC 2.7.1.53), no gene assigned.
- L-Xylulose 5-phosphate -> L-Ribulose 5-phosphate in the cytosol. L-xylulose 5-phosphate 3-epimerase (EC 5.1.3.22), no gene assigned.
- L-Ribulose 5-phosphate <-> D-Xylulose 5-phosphate in the cytosol. L-ribulose-phosphate 4-epimerase (EC 5.1.3.4), encoded by SEED_fig_6666666_304704_peg_655.